O-Antigen repeat unit biosynthesis - Lachnospiraceae bacterium oral taxon 500
KEGG pathway lbw00542
Organism: Lachnospiraceae bacterium oral taxon 500 (Prokaryotes > Bacteria > Clostridia > unclassified Lachnospiraceae)
Projected from a reference pathway through KEGG orthologs, so not all of it need apply to this organism.
Class: Metabolism > Glycan biosynthesis and metabolism

[Genes]
  C3V36_01095: undecaprenyl-phosphate alpha-N-acetylglucosaminyl 1-phosphate transferase [K02851; EC 2.7.8.33, 2.7.8.35]
